One subsystem of 28132.5 (emmamglass/PATHGENN), a genome-scale metabolic model of Prevotella melaninogenica: 6 reactions and 4 genes.
The model file names no subsystems; reactions are grouped by the subsystem or pathway that their identifiers have in BiGG, VMH, KEGG or MetaCyc, so a group may be only a fragment of its pathway.
The model names genes by KEGG entries, such as pmz:HMPREF0659_A6314. These are probably homologs, not this organism's own genes.

reaction | equation | compartment | EC | gene rule | PMID
Rxnbwi-11.D | Pyridoxal + ATP ⇌ Pyridoxal phosphate + ADP + H+ | cytosol | 2.7.1.35 | pmz:HMPREF0659_A6314 | -
2.7.1.35 (Plastidal) | Pyridoxol + ATP ⇌ Pyridoxine phosphate + ADP + H+ | cytosol | 2.7.1.-, 2.7.1.35 | pmz:HMPREF0659_A6314 | -
2.7.1.35 (Plastidal) | PM + ATP ⇌ Pyridoxamine phosphate + ADP + H+ | cytosol | 2.7.1.35 | pmz:HMPREF0659_A6314 | -
NAD-dependent threonine 4-phosphate dehydrogenase | 4-(Phosphonooxy)-threonine + NAD ⇌ 2-Amino-3-oxo-4-phosphonooxybutyrate + NADH + H+ | cytosol | 1.1.1.262 | rhj:HZY79_12550 or pmz:HMPREF0659_A5946 | -
rxn05116 | H+ + 2-Amino-3-oxo-4-phosphonooxybutyrate → 3-Amino-2-oxopropyl phosphate + CO2 | cytosol | - | rhj:HZY79_12550 or pmz:HMPREF0659_A5946 | -
O-Phospho-4-hydroxy-L-threonine:2-oxoglutarate aminotransferase | 4-(Phosphonooxy)-threonine + 2-Oxoglutarate ⇌ 2-Oxo-3-hydroxy-4-phosphobutanoate + L-Glutamate | cytosol | 2.6.1.52 | pmz:HMPREF0659_A6813 | -

Subsystem: Vitamin B6 metabolism